16bestgem Phaeodactylum tricornutum: glycolysis V (Pyrococcus)
Organism: Phaeodactylum tricornutum
7 reactions and 49 genes.

- 2-phospho-D-glycerate ⇌ phosphoenolpyruvate + H2O in the cytosol. plastidic enolase, encoded by (PHATRDRAFT_bd1874 and PHATRDRAFT_bd1572) or (PHATRDRAFT_56468) or (PHATRDRAFT_56468 and PHATRDRAFT_bd1874 and PHATRDRAFT_bd1572) or (PHATRDRAFT_42962).
- H+ + phosphoenolpyruvate + ADP → pyruvate + ATP in the cytosol. pyruvate kinase 1, encoded by (PHATRDRAFT_45997 and PHATRDRAFT_56445 and PHATRDRAFT_27502 and PHATRDRAFT_49098) or (PHATR_33214) or (PHATRDRAFT_56172) or (PHATRDRAFT_22404) or (PHATRDRAFT_49002 and PHATRDRAFT_56172) or (PHATRDRAFT_37459 and PHATRDRAFT_44799) or (PHATRDRAFT_49002) or (PHATRDRAFT_45997 and PHATRDRAFT_56445 and PHATRDRAFT_27502) or (PHATRDRAFT_49098).
- 2-phospho-D-glycerate ⇌ 3-phospho-D-glycerate in the cytosol. phosphoglycerate mutase, encoded by (PHATRDRAFT_51298) or (PHATRDRAFT_53929) or (PHATRDRAFT_47498) or (PHATR_43812) or (PHATRDRAFT_43253) or (PHATRDRAFT_47096) or (PHATRDRAFT_33839) or (PHATRDRAFT_41063) or (PHATRDRAFT_bd1373) or (PHATRDRAFT_43253 and PHATRDRAFT_35164) or (PHATRDRAFT_42857).
- β-D-fructofuranose 1,6-bisphosphate ⇌ D-glyceraldehyde 3-phosphate + glycerone phosphate in the cytosol. fructose-bisphosphate aldolase, encoded by (PHATRDRAFT_51073) or (PHATRDRAFT_29014) or (PHATRDRAFT_56481) or (PHATRDRAFT_51289) or (PHATRDRAFT_42484) or (PHATRDRAFT_48170 and PHATRDRAFT_25974) or (PHATRDRAFT_42447) or (PHATRDRAFT_bd825 and PHATRDRAFT_bd375) or (PHATRDRAFT_22993) or (PHATRDRAFT_bd375 and PHATRDRAFT_29014 and PHATRDRAFT_bd825 and PHATRDRAFT_22993) or (PHATR_13235).
- D-glyceraldehyde 3-phosphate ⇌ glycerone phosphate in the cytosol. triosephosphate isomerase, encoded by (PHATRDRAFT_54738) or (PHATRDRAFT_25308) or (PHATRDRAFT_50738 and PHATRDRAFT_18228) or (PHATRDRAFT_48983).
- α-D-glucose 6-phosphate ⇌ β-D-fructofuranose 6-phosphate in the cytosol. beta-D-Glucose 6-phosphate ketol-isomerase, encoded by (PHATRDRAFT_53878 and PHATRDRAFT_5857) or (PHATRDRAFT_13779) or (PHATRDRAFT_23924 and PHATRDRAFT_56512) or (PHATRDRAFT_23924) or (PHATRDRAFT_56512) or (PHATRDRAFT_23924 and PHATRDRAFT_53878 and PHATRDRAFT_5857 and PHATRDRAFT_56512) or (PHATRDRAFT_5857) or (PHATRDRAFT_53878) or (PHATRDRAFT_50118).
- D-glucopyranose + ADP → D-glucopyranose 6-phosphate + AMP + H+ in the cytosol. ADP:D-glucose 6-phosphotransferase, encoded by PHATRDRAFT_37652.

Genes: PHATRDRAFT_bd1874, PHATRDRAFT_bd1572, PHATRDRAFT_56468, PHATRDRAFT_42962, PHATRDRAFT_51298, PHATRDRAFT_53929, PHATRDRAFT_47498, PHATR_43812, PHATRDRAFT_43253, PHATRDRAFT_47096, PHATRDRAFT_33839, PHATRDRAFT_41063, PHATRDRAFT_bd1373, PHATRDRAFT_35164, PHATRDRAFT_42857, PHATRDRAFT_51073, PHATRDRAFT_29014, PHATRDRAFT_56481, PHATRDRAFT_51289, PHATRDRAFT_42484, PHATRDRAFT_48170, PHATRDRAFT_25974, PHATRDRAFT_42447, PHATRDRAFT_bd825, PHATRDRAFT_bd375, PHATRDRAFT_22993, PHATR_13235, PHATRDRAFT_45997, PHATRDRAFT_56445, PHATRDRAFT_27502, PHATRDRAFT_49098, PHATR_33214, PHATRDRAFT_56172, PHATRDRAFT_22404, PHATRDRAFT_49002, PHATRDRAFT_37459, PHATRDRAFT_44799, PHATRDRAFT_53878, PHATRDRAFT_5857, PHATRDRAFT_13779, PHATRDRAFT_23924, PHATRDRAFT_56512, PHATRDRAFT_50118, PHATRDRAFT_37652, PHATRDRAFT_54738, PHATRDRAFT_25308, PHATRDRAFT_50738, PHATRDRAFT_18228, PHATRDRAFT_48983